Lysine biosynthesis in Lactobacillus helveticus CNRZ32
Subsystem of KBase model GCF_000422165.1, a genome-scale metabolic model of Lactobacillus helveticus CNRZ32. It holds 9 reactions and 6 genes.
The model file names no subsystems; reactions are grouped by the subsystem or pathway that their identifiers have in BiGG, VMH, KEGG or MetaCyc, so a group may be only a fragment of its pathway.

1. Acetyl-L,L-diaminopimelate aminotransferase, EC 2.6.1.-
   2-Oxoglutarate + N-acetyl-LL-2,6-diaminopimelate <-> L-Glutamate + L-2-Acetamido-6-oxopimelate  (cytosol)
   Genes: LHE_RS16925 and LHE_RS16445

2. Acetyl-CoA:L-2,3,4,5-tetrahydrodipicolinate N2-acetyltransferase, EC 2.3.1.89
   H2O + Acetyl-CoA + tetrahydrodipicolinate <-> CoA + L-2-Acetamido-6-oxopimelate  (cytosol)
   Genes: LHE_RS16425

3. N6-Acetyl-LL-2,6-diaminoheptanedioate amidohydrolase, EC 3.5.1.47
   H2O + N-acetyl-LL-2,6-diaminopimelate <-> Acetate + LL-2,6-Diaminopimelate  (cytosol)
   Genes: LHE_RS16430

4. LL-2,6-Diaminoheptanedioate 2-epimerase, EC 5.1.1.7
   LL-2,6-Diaminopimelate <-> meso-2,6-Diaminopimelate  (cytosol)
   Genes: LHE_RS16400

5. meso-2,6-diaminoheptanedioate carboxy-lyase (L-lysine-forming), EC 4.1.1.20
   H+ + meso-2,6-Diaminopimelate -> CO2 + L-Lysine  (cytosol)
   Genes: LHE_RS16420

6. UDP-N-acetylmuramoyl-L-alanyl-D-glutamate:(L)-meso-2,6-diaminoheptanedioate gamma-ligase (ADP-forming), EC 6.3.2.13
   ATP + meso-2,6-Diaminopimelate + UDP-N-acetylmuramoyl-L-alanyl-D-glutamate -> ADP + Phosphate + H+ + UDP-N-acetylmuramoyl-L-alanyl-D-gamma-glutamyl-meso-2-6-diaminopimelate  (cytosol)

7. UDP-N-acetylmuramoyl-L-alanyl-D-glutamyl-meso-2,6-diaminoheptanedioate:D-alanyl-D-alanine ligase(ADP-forming), EC 6.3.2.10, 6.3.2.15
   ATP + Ala-Ala + UDP-N-acetylmuramoyl-L-alanyl-D-gamma-glutamyl-meso-2-6-diaminopimelate -> ADP + Phosphate + H+ + UDP-N-acetylmuramoyl-L-alanyl-D-glutamyl-6-carboxy-L-lysyl-D-alanyl- D-alanine  (cytosol)

8. rxn03012, EC 3.5.99.-
   L-2-Amino-6-oxopimelate -> H2O + H+ + tetrahydrodipicolinate  (cytosol)

9. 2,3,4,5-Tetrahydrodipicolinate:NADP+ oxidoreductase, EC 1.3.1.26
   NADPH + H+ + Dihydrodipicolinate -> NADP + tetrahydrodipicolinate  (cytosol)